"'Nostoc azollae' 0708" (bernardnguyen/RetSynth), a genome-scale metabolic model of 'Nostoc azollae' 0708: subsystems with one or two reactions
The model file names no subsystems; reactions are grouped by the subsystem or pathway that their identifiers have in BiGG, VMH, KEGG or MetaCyc, so a group may be only a fragment of its pathway.

Sphingolipid metabolism
- H2O + LacCer <-> Galactose + Glucocerebroside in the cytosol. beta-D-Galactosyl-1,4-beta-D-glucosylceramide galactohydrolase (EC 3.2.1.23), encoded by 551115_._6_._peg_._1526 or 551115_._6_._peg_._1527 or 551115_._6_._peg_._1528 or 551115_._6_._peg_._1529.
- H2O + LacCer <-> beta D-Galactose + Glucocerebroside in the cytosol. beta-D-Galactosyl-1,4-beta-D-glucosylceramide galactohydrolase (EC 3.2.1.23), encoded by 551115_._6_._peg_._1526 or 551115_._6_._peg_._1527 or 551115_._6_._peg_._1528 or 551115_._6_._peg_._1529.

superpathway of purines degradation in plants
- H2O + H+ + Guanosine <-> NH3 + Xanthosine in the cytosol. Guanosine aminohydrolase (EC 3.5.4.15), encoded by 551115_._6_._peg_._3528.

(aminomethyl)phosphonate degradation
- H2O + PPi -> 2 Phosphate + H+ in the cytosol. diphosphate phosphohydrolase (EC 3.6.1.1), encoded by 551115_._6_._peg_._3555.

Selenocompound metabolism
- ATP + Selenate <-> PPi + H+ + Adenylylselenate in the cytosol. ATP:selenate adenylyltransferase (EC 2.7.7.4), encoded by 551115_._6_._peg_._1707 or 551115_._6_._peg_._2921.
- H2O + ATP + Selenide <-> Phosphate + AMP + 2 H+ + Selenophosphate in the cytosol. ATP:selenide, water phosphotransferase (EC 2.7.9.3), encoded by 551115_._6_._peg_._1494.

Chlorocyclohexane and chlorobenzene degradation
- 2 NADH + H+ + 2,5-Dichloro-4-oxohex-2-enedioate <-> 2 NAD + Cl- + 2-Chloro-3-oxoadipate in the cytosol. 3-oxoadipate:NAD(P)+ oxidoreductase (EC 1.3.1.32), encoded by 551115_._6_._peg_._4668.
- NADH + 2-Chloromaleylacetate <-> NAD + Cl- + Maleylacetate in the cytosol. rxn06904 (EC 1.3.1.32), encoded by 551115_._6_._peg_._4668.

Phosphonate and phosphinate metabolism
- CTP + Ciliatine <-> PPi + H+ + CMPciliatine in the cytosol. CTP:ethanolamine-phosphate cytidylyltransferase (EC 2.7.7.14), encoded by 551115_._6_._peg_._1100 or 551115_._6_._peg_._4225.
- H2O + Phosphonoacetaldehyde -> Phosphate + H+ + Acetaldehyde in the cytosol. 2-Phosphonoacetaldehyde phosphonohydrolase (EC 3.11.1.1), encoded by 551115_._6_._peg_._4899.

anaerobic aromatic compound degradation (Thauera aromatica)
- H2O + 6-Oxo-2-hydroxycyclohexane-1-carboxyl-CoA <-> H+ + 3-Hydroxypimelyl-CoA in the cytosol. rxn03872 (EC 3.1.2.-, 3.7.1.21), encoded by 551115_._6_._peg_._6074.

Ascorbate and aldarate metabolism
- D-Mucic acid -> H2O + 5-Dehydro-4-deoxy-D-glucarate in the cytosol. galactarate hydro-lyase (5-dehydro-4-deoxy-D-glucarate-forming) (EC 4.2.1.42), encoded by 551115_._6_._peg_._803.
- 2-Dehydro-3-deoxy-L-pentonate -> H2O + 2,5-Dioxopentanoate in the cytosol. 2-Dehydro-3-deoxy-L-arabinonate hydro-lyase (EC 4.2.1.141, 4.2.1.43), encoded by 551115_._6_._peg_._2089 or 551115_._6_._peg_._3542.

pyruvate fermentation to opines
- H2O + NAD + beta-Alanopine <-> NADH + Pyruvate + H+ + beta-Alanine in the cytosol. N-(D-1-carboxyethyl)-beta-alanine:NAD+ oxidoreductase (beta-alanine-forming) (EC 1.5.1.26), encoded by 551115_._6_._peg_._2519.

Carbon fixation pathways in prokaryotes
- (3S)-Citryl-CoA <-> Acetyl-CoA + Oxaloacetate + H+ in the cytosol. (3S)-citryl-CoA oxaloacetate-lyase (acetyl-CoA-forming) (EC 4.1.3.34), encoded by 551115_._6_._peg_._466.
- Fumarate + FADH2 -> FAD + Succinate + H+ in the cytosol. Succinate:(acceptor) oxidoreductase (EC 1.3.99.1), encoded by 551115_._6_._peg_._1640 and 551115_._6_._peg_._76.

Fatty Acid Degradation
- 2 Acetyl-CoA <-> CoA + Acetoacetyl-CoA in the cytosol. Acetyl-CoA:acetyl-CoA C-acetyltransferase (EC 2.3.1.9), encoded by (551115_._6_._peg_._362 or 551115_._6_._peg_._363) or (551115_._6_._peg_._362 or 551115_._6_._peg_._363).

Monoterpenoid biosynthesis
- NADPH + O2 + H+ + (+)-Limonene <-> H2O + NADP + (+)-trans-Carveol in the cytosol. (R)-limonene,NADPH: oxygen oxidoreductase (6-hydroxylating) (EC 1.14.13.80, 1.14.14.53), encoded by 551115_._6_._peg_._154.

fructan biosynthesis
- 2 Sucrose <-> D-Glucose + 1F-beta-D-Fructosylsucrose in the cytosol. sucrose:sucrose 1'-beta-D-fructosyltransferase (EC 2.4.1.99), encoded by 551115_._6_._peg_._4226.

citrate lyase activation
- ATP + Dephospho-CoA <-> Adenine + 2'-(5''-triphosphoribosyl)-3'-dephospho-CoA in the cytosol. ATP:3'-dephospho-CoA 5-triphosphoribosyltransferase (EC 2.4.2.52, 2.7.8.25), encoded by 551115_._6_._peg_._1357.

Clavulanic acid biosynthesis
- L-Arginine + Glyceraldehyde3-phosphate <-> Phosphate + H+ + L-N2-(2-Carboxyethyl)arginine in the cytosol. rxn03762 (EC 2.5.1.66), encoded by 551115_._6_._peg_._5885.

Synthesis and degradation of ketone bodies
- H2O + Acetyl-CoA + Acetoacetyl-CoA -> CoA + H+ + HMG-CoA in the cytosol. acetyl-CoA:acetoacetyl-CoA C-acetyltransferase (thioester-hydrolysing, carboxymethyl-forming) (EC 2.3.3.10, 4.1.3.5), encoded by 551115_._6_._peg_._1860 or 551115_._6_._peg_._3683.

Ether lipid metabolism
- CMP + 2 H+ + Plasmenylethanolamine <-> CDPethanolamine + 1-Alkenyl-2-acylglycerol in the cytosol. rxn07261 (EC 2.7.8.1), encoded by 551115_._6_._peg_._946.
- CDPethanolamine + 1-Alkyl-2-acylglycerol <-> CMP + 2 H+ + 1-Alkyl-2-acylglycerophosphoethanolamine in the cytosol. CDPethanolamine:1-alkyl-2-acylglycerol ethanolaminephosphotransferase (EC 2.7.8.1), encoded by 551115_._6_._peg_._946.

Lipoic acid metabolism
- ATP + Lipoate <-> PPi + Lipoyl-AMP in the cytosol. ATP:lipoate adenylyltransferase (EC 2.7.7.63), encoded by 551115_._6_._peg_._4172.

succinoglycan biosynthesis
- UDP-galactose + Undecaprenylphosphate <-> UMP + alpha-D-Galactosyl-diphosphoundecaprenol in the cytosol. UDP galactose:undecaprenyl-phosphate galactose phosphotransferase (EC 2.7.8.6), encoded by 551115_._6_._peg_._3358 or 551115_._6_._peg_._3544.

Indole alkaloid biosynthesis
- S-Adenosyl-L-methionine + 16-Methoxy-2,3-dihydro-3-hydroxytabersonine <-> S-Adenosyl-homocysteine + H+ + Deacetoxyvindoline in the cytosol. S-Adenosyl-L-methionine:16-methoxy-2,3-dihydro-3-hydroxytabersonine N-methyltransferase (EC 2.1.1.99), encoded by 551115_._6_._peg_._2854.

2-deoxy-D-glucose 6-phosphate degradation
- H2O + 2-Deoxy-D-glucose 6-phosphate <-> Phosphate + H+ + 2-Deoxy-D-glucose in the cytosol. 2-Deoxy-D-glucose 6-phosphate phosphohydrolase (EC 3.1.3.68), encoded by 551115_._6_._peg_._4919.

superoxide radicals degradation
- 2 H+ + 2 O2- -> O2 + H2O2 in the cytosol. Superoxide:superoxide oxidoreductase (EC 1.15.1.1), encoded by 551115_._6_._peg_._5578 or 551115_._6_._peg_._1004.

superpathway of chorismate metabolism
- H2O + GTP -> Formate + H+ + 7,8-Dihydroneopterin 3'-triphosphate in the cytosol. GTP 7,8-8,9-dihydrolase (EC 3.5.4.16), encoded by 551115_._6_._peg_._4405.
- 1-4-Dihydroxy-2-naphthoate + Farnesylfarnesylgeraniol -> CO2 + PPi + 2-Demethylmenaquinol 8 in the cytosol. 1,4-dihydroxy-2-naphthoate octaprenyltransferase (EC 2.5.1.74), no gene assigned.

Polycyclic aromatic hydrocarbon degradation
- H2O + NAD + 1-Hydroxy-2-naphthaldehyde <-> NADH + 2 H+ + 1-Hydroxy-2-naphthoate in the cytosol. rxn03921 (EC 1.2.1.-), encoded by 551115_._6_._peg_._3840.
- H2O + NAD + o-Formylbenzoic acid <-> NADH + 2 H+ + Phthalate in the cytosol. 2-formylbenzoate:NAD+ oxidoreductase (EC 1.2.1.78), encoded by 551115_._6_._peg_._3840.

Butanoate metabolism
- ACTN <-> (S)-Acetoin in the cytosol. (R)-Acetoin racemase (EC 5.1.2.4), encoded by 551115_._6_._peg_._4233.
- ATP + CoA + Acetoacetate -> PPi + AMP + H+ + Acetoacetyl-CoA in the cytosol. Acetoacetate:CoA ligase (AMP-forming) (EC 6.2.1.16), encoded by 551115_._6_._peg_._1961 or 551115_._6_._peg_._5860.

rubber biosynthesis
- Isopentenyldiphosphate + Farnesyldiphosphate -> PPi + H+ + trans,trans,cis-Geranylgeranyl diphosphate in the cytosol. Farnesyl diphosphate:Isopentenyl diphosphate farnesyl cistransferase (EC 2.5.1.-), encoded by 551115_._6_._peg_._6199.

Lipid A-core biosynthesis (E. coli K-12)
- 3 H+ + kdo2-lipid a + ADP-L-glycero-D-manno-heptose -> ADP + heptosyl-kdo2-lipidA in the cytosol. heptosyltransferase I (LPS core synthesis) (EC 2.4.-.-), no gene assigned.
- ADP-L-glycero-D-manno-heptose + heptosyl-kdo2-lipidA <-> ADP + heptosyl-heptosyl-kdo2-lipidA in the cytosol. heptosyltransferase II (LPS core synthesis) (EC 2.-.-.-), encoded by 551115_._6_._peg_._415.

sophoraflavanone G biosynthesis
- DMAPP + Leachianone G <-> PPi + H+ + Sophoraflavanone G in the cytosol. dimethylallyl-diphosphate:leachianone-G 2''-dimethylallyltransferase (EC 2.5.1.71), encoded by 551115_._6_._peg_._3720.
- DMAPP + Naringenin <-> PPi + H+ + Flavaprenin in the cytosol. dimethylallyl-diphosphate:naringenin 8-dimethylallyltransferase (EC 2.5.1.70), encoded by 551115_._6_._peg_._1893.

glycerol degradation V
- Phosphoenolpyruvate + Glycerone <-> Pyruvate + Glycerone-phosphate in the cytosol. Phosphoenolpyruvate:glycerone phosphotransferase (EC 2.7.1.121), encoded by 551115_._6_._peg_._6637 or 551115_._6_._peg_._6637 or 551115_._6_._peg_._6637 or 551115_._6_._peg_._2725 or 551115_._6_._peg_._6637 or 551115_._6_._peg_._2726.

erythro-tetrahydrobiopterin biosynthesis I
- 2 NADP + Tetrahydrobiopterin <-> 2 NADPH + 2 H+ + 6-Pyruvoyltetrahydropterin in the cytosol. rxn11742 (EC 1.1.1.153), encoded by 551115_._6_._peg_._4406.

formaldehyde oxidation II (glutathione-dependent)
- NADP + S-(Hydroxymethyl)glutathione <-> NADPH + H+ + S-Formylglutathione in the cytosol. S-(hydroxymethyl)glutathione:NADP+ oxidoreductase (EC 1.1.1.284), encoded by 551115_._6_._peg_._6075.

heterolactic fermentation
- NAD + 6-Phospho-D-gluconate <-> NADH + CO2 + D-Ribulose5-phosphate in the cytosol. rxn11040 (EC 1.1.1.343, 1.1.1.44), encoded by 551115_._6_._peg_._1726.

superpathway of phospholipid biosynthesis II (plants)
- CTP + N-Methylethanolamine phosphate <-> PPi + CDP-N-methylethanolamine in the cytosol. CTP:N-methylethanolamine-phosphate cytidylyltransferase (EC 2.7.7.57), encoded by 551115_._6_._peg_._413.

ATP biosynthesis
- ADP [cytosol] + Phosphate [cytosol] + 4 H+ [extracellular] <-> H2O [cytosol] + ATP [cytosol] + 3 H+ [cytosol]. F(1)-ATPase (EC 3.6.3.14, 7.1.2.2), encoded by 551115_._6_._peg_._2572 and 551115_._6_._peg_._2574 and 551115_._6_._peg_._4363 and 551115_._6_._peg_._4368 and 551115_._6_._peg_._4369 and 551115_._6_._peg_._4370.

Chloroalkane and chloroalkene degradation
- H2O + Dichloromethane <-> Formaldehyde + 2 H+ + 2 Cl- in the cytosol. dichloromethane chloride-lyase (adding H2O; chloride-hydrolysing; formaldehyde-forming) (EC 4.5.1.3), encoded by 551115_._6_._peg_._1425 or 551115_._6_._peg_._1427 or 551115_._6_._peg_._1428 or 551115_._6_._peg_._1429 or 551115_._6_._peg_._3103 or 551115_._6_._peg_._3208 or 551115_._6_._peg_._4897 or 551115_._6_._peg_._5762.

Isoflavonoid biosynthesis
- NADP + 2'-Hydroxydihydrodaidzein <-> NADPH + H+ + 2'-Hydroxydaidzein in the cytosol. 2'-hydroxy-2,3-dihydrodaidzein:NADP+ 2-oxidoreductase (EC 1.3.1.51), encoded by 551115_._6_._peg_._2099.

adenosylcobalamin biosynthesis II (aerobic)
- S-Adenosyl-L-methionine + UroporphyrinogenIII <-> S-Adenosyl-homocysteine + H+ + Precorrin 1 in the cytosol. S-adenosyl-L-methionine:uroporphyrinogen-III C-methyltransferase (EC 2.1.1.107), encoded by 551115_._6_._peg_._4536 or 551115_._6_._peg_._4537 or 551115_._6_._peg_._4582.
- S-Adenosyl-L-methionine + Precorrin 1 <-> S-Adenosyl-homocysteine + Precorrin 2 in the cytosol. S-adenosyl-L-methionine:precorrin-1 C-methyltransferase (EC 2.1.1.107), encoded by 551115_._6_._peg_._4536 or 551115_._6_._peg_._4537 or 551115_._6_._peg_._4582.

D-Alanine metabolism
- L-Alanine <-> D-Alanine in the cytosol. alanine racemase (EC 5.1.1.1), encoded by 551115_._6_._peg_._545.
- ATP + 2 D-Alanine -> ADP + Phosphate + H+ + Ala-Ala in the cytosol. D-AlanineD-Alanine ligase (ADP-forming) (EC 6.3.2.4), no gene assigned.

Caprolactam degradation
- H2O + O2 + Cyclohexanamine <-> NH3 + H2O2 + Cyclohexanone in the cytosol. Cyclohexylamine:oxygen oxidoreductase (deaminating) (EC 1.4.3.12), encoded by 551115_._6_._peg_._610.

L-isoleucine degradation II
- H+ + 3MOP <-> CO2 + 2-Methylbutanal in the cytosol. (3S)-3-Methyl-2-oxopentanoate carboxy-lyase (EC 4.1.1.72), encoded by 551115_._6_._peg_._3451.

aerobic respiration I (cytochrome c)
- NADH + H+ + Ubiquinone-8 -> NAD + Ubiquinol-8 in the cytosol. dihydronicotinamide adenine dinucleotide-coenzyme Q reductase (EC 1.6.5.2, 1.6.5.3, 1.6.5.9), encoded by 551115_._6_._peg_._4080 or 551115_._6_._peg_._580 or 551115_._6_._peg_._6577.
- Succinate + Ubiquinone-8 <-> Fumarate + Ubiquinol-8 in the cytosol. fumarate reductase complex (i.e. FRD, involved in anaerobic respiration, repressed in aerobic respiration) (EC 1.3.5.1, 1.3.99.1), encoded by 551115_._6_._peg_._1640 or (551115_._6_._peg_._1640 and 551115_._6_._peg_._76).

4-hydroxyphenylacetate degradation
- H+ + 5-Carboxy-2-oxohept-3-enedioate <-> CO2 + 2-Oxohept-3-enedioate in the cytosol. 5-Oxopent-3-ene-1,2,5-tricarboxylate carboxy-lyase (EC 4.1.1.68), encoded by 551115_._6_._peg_._1132.

lactose degradation II
- H2O + 3-Ketolactose <-> beta-D-Glucose + 3-Keto-beta-D-galactose in the cytosol. 3-Ketolactose galactohydrolase (EC 3.2.1.23), encoded by 551115_._6_._peg_._1526 or 551115_._6_._peg_._1527 or 551115_._6_._peg_._1528 or 551115_._6_._peg_._1529.

Valine, leucine and isoleucine degradation
- L-Leucine <-> L-beta-Leucine in the cytosol. (2S)-alpha-Leucine 2,3-aminomutase (EC 5.4.3.7), encoded by 551115_._6_._peg_._1894.
- Acetyl-CoA + Propionyl-CoA <-> CoA + 2-Methylacetoacetyl-CoA in the cytosol. acetyl-CoA:propanoyl-CoA 2-C-acetyltransferase (EC 2.3.1.16, 2.3.1.9), encoded by 551115_._6_._peg_._362 or 551115_._6_._peg_._363.

Carotenoid biosynthesis
- Violaxanthin <-> Neoxanthin in the cytosol. violaxanthin-neoxanthin isomerase (epoxide-opening) (EC 5.3.99.9), encoded by 551115_._6_._peg_._5525.
- 9'-cis-Neoxanthin <-> 9-cis-Violaxanthin in the cytosol. violaxanthin-neoxanthin isomerase (epoxide-opening) (EC 5.3.99.9), encoded by 551115_._6_._peg_._5525.

Cyanoamino acid metabolism
- (Z)-Phenylacetaldehyde oxime <-> H2O + Benzyl cyanide in the cytosol. (Z)-phenylacetaldehyde-oxime hydro-lyase (EC 4.99.1.7), encoded by 551115_._6_._peg_._545.

Sulfur metabolism
- 3-phosphoadenylylsulfate + trdrd -> Adenosine 3-5-bisphosphate + H+ + Sulfite + trdox in the cytosol. adenosine 3',5'-bisphosphate,sulfite:oxidized-thioredoxin oxidoreductase (3'-phosphoadenosine-5'-phosphosulfate -forming) (EC 1.8.4.8), encoded by 551115_._6_._peg_._4339.

Nitrogen metabolism
- 16 H2O + 16 ATP + N2 + 8 Reducedferredoxin <-> 16 ADP + 16 Phosphate + 2 NH3 + 6 H+ + 8 Oxidizedferredoxin + H2 in the cytosol. reduced ferredoxin:dinitrogen oxidoreductase (ATP-hydrolysing) (EC 1.18.6.1), encoded by 551115_._6_._peg_._1839 or 551115_._6_._peg_._1837 or (551115_._6_._peg_._1841 or 551115_._6_._peg_._4927 or 551115_._6_._peg_._5019).

Fluorobenzoate degradation
- NADH + 2-Bromomaleylacetate <-> NAD + HBr + Maleylacetate in the cytosol. 2-maleylacetate:NAD+ oxidoreductase (EC 1.3.1.32), encoded by 551115_._6_._peg_._4668.

Glycosphingolipid biosynthesis - ganglio series
- CMP-N-acetylneuraminate + GM3 <-> CMP + H+ + GD3 in the cytosol. CMP-N-acetylneuraminate:alpha-N-acetylneuraminyl-2,3-beta-D-galactoside alpha-2,8-N-acetylneuraminyltransferase (EC 2.4.99.8), encoded by 551115_._6_._peg_._2043 or 551115_._6_._peg_._2044.
- H2O + GM1 <-> Galactose + GM2 in the cytosol. D-Galactosyl-N-acetyl-D-galactosaminyl-(N-acetylneuraminyl)-D- galactosyl-D-glucosylceramide galactohydrolase (EC 3.2.1.23), encoded by 551115_._6_._peg_._1526 or 551115_._6_._peg_._1527 or 551115_._6_._peg_._1528 or 551115_._6_._peg_._1529.

Zeatin biosynthesis
- ATP + DMAPP <-> PPi + H+ + Isopentenyl-ATP in the cytosol. 2-Isopentenyl-diphosphate:ATP delta2-isopentenyltransferase (EC 2.5.1.-, 2.5.1.112), encoded by 551115_._6_._peg_._1452.
- ADP + DMAPP <-> PPi + H+ + Isopentenyl-ADP in the cytosol. 2-Isopentenyl-diphosphate:ADP delta2-isopentenyltransferase (EC 2.5.1.-, 2.5.1.112), encoded by 551115_._6_._peg_._1452.

long-chain fatty acid activation
- ATP + CoA + ocdca -> PPi + AMP + H+ + strcoa in the cytosol. acyl-coenzyme A ligase (EC 6.2.1.3), encoded by 551115_._6_._peg_._1961 or 551115_._6_._peg_._5860.
- ATP + CoA + Myristic acid -> PPi + AMP + H+ + Myristoyl-CoA in the cytosol. acyl-coenzyme A ligase (EC 6.2.1.3), encoded by 551115_._6_._peg_._1961 or 551115_._6_._peg_._5860.

L-lysine biosynthesis V
- NADPH + H+ + N2-Acetyl-L-aminoadipyl-delta-phosphate -> NADP + Phosphate + N2-Acetyl-L-aminoadipate semialdehyde in the cytosol. rxn04658 (EC 1.2.1.-), encoded by 551115_._6_._peg_._3840.

Sesquiterpenoid and triterpenoid biosynthesis
- Farnesyldiphosphate <-> PPi + H+ + alpha-Farnesene in the cytosol. (2E,6E)-farnesyl-diphosphate lyase [(3E,6E)-alpha-farnesene-forming] (EC 4.2.3.46), encoded by 551115_._6_._peg_._1126.

Drug metabolism - other enzymes
- PRPP + 5-FU <-> PPi + 5-Fluorouridine monophosphate in the cytosol. 5-fluorouridine monophosphate:diphosphate phospho-alpha-D-ribosyl-transferase (EC 2.4.2.10), encoded by 551115_._6_._peg_._4441.
- H2O + H+ + 5'-Deoxy-5-fluorocytidine <-> NH3 + Doxifluridine in the cytosol. 5'-deoxy-5-fluorocytidine aminohydrolase (EC 3.5.4.5), encoded by 551115_._6_._peg_._2045.

Aminobenzoate degradation
- H2O + 4-Nitrophenyl phosphate -> Phosphate + PNP in the cytosol. 4-Nitrophenyl phosphate phosphohydrolase (EC 3.1.3.1, 3.1.3.2, 3.1.3.41), encoded by 551115_._6_._peg_._2549.

Flavone and flavonol biosynthesis
- UDP-glucose + Vitexin <-> UDP + Flavosativaside in the cytosol. UDPglucose:vitexin 2''-O-beta-D-glucosyltransferase (EC 2.4.1.105), encoded by 551115_._6_._peg_._6108.

sedoheptulose bisphosphate bypass
- ATP + Sedoheptulose7-phosphate <-> ADP + H+ + Sedoheptulose 1,7-bisphosphate in the cytosol. ATP:Sedoheptulose 7-phosphate 1-phosphotransferase (EC 2.7.1.11), encoded by 551115_._6_._peg_._292.

L-cysteine degradation III
- HCN + Mercaptopyruvate <-> Pyruvate + H+ + Thiocyanate in the cytosol. 3-mercaptopyruvate:cyanide sulfurtransferase (EC 2.8.1.2), encoded by 551115_._6_._peg_._6596.

pentose phosphate pathway (oxidative branch) I
- NADP + D-glucose-6-phosphate <-> NADPH + H+ + 6-phospho-D-glucono-1-5-lactone in the cytosol. D-glucose-6-phosphate:NADP+ 1-oxidoreductase (EC 1.1.1.363, 1.1.1.49), encoded by 551115_._6_._peg_._1475.

2'-deoxymugineic acid phytosiderophore biosynthesis
- 3 S-Adenosyl-L-methionine <-> 4 H+ + 3 5-Methylthioadenosine + Nicotianamine in the cytosol. S-adenosyl-L-methionine:S-adenosyl-L-methionine 3-amino-3-carboxypropyltransferase (EC 2.5.1.43), encoded by 551115_._6_._peg_._1345 or 551115_._6_._peg_._1346 or 551115_._6_._peg_._1347 or 551115_._6_._peg_._1348 or 551115_._6_._peg_._4448 or 551115_._6_._peg_._4939.

superpathway of ergosterol biosynthesis I
- NADP + 2 PPi + H+ + Supraene -> NADPH + 2 Farnesyldiphosphate in the cytosol. Squalene synthase (EC 2.5.1.21), no gene assigned.

D-arabinose degradation II
- D-Ribulose -> D-Arabinose in the cytosol. D-arabinose aldose-ketose-isomerase (EC 5.3.1.3), no gene assigned.

L-isoleucine degradation I
- NAD + CoA + 3MOP -> NADH + CO2 + 2-Methylbutyryl-CoA in the cytosol. (S)-3-methyl-2-oxopentanoate:NAD+ 2-oxidoreductase (CoA-methylbutanoylating) (EC 1.2.1.-, 1.2.1.25), no gene assigned.

L-leucine degradation I
- NAD + CoA + 4MOP -> NADH + CO2 + Isovaleryl-CoA in the cytosol. 4-methyl-2-oxopentanoate:NAD+ oxidoreductase (CoA-mehtylpropanoylating) (EC 1.2.1.25), no gene assigned.